Alanine and Aspartate Metabolism in an organism or community that the file does not name
Subsystem of GCF_964241105.1 (pascalaldo/bigg_models_data), a genome-scale metabolic model of an organism or community that the file does not name. It holds 9 reactions and 15 genes.
The model file names no subsystems; reactions are grouped by the subsystem or pathway that their identifiers have in BiGG, VMH, KEGG or MetaCyc, so a group may be only a fragment of its pathway.

1. Alanine racemase, EC 5.1.1.1
   L-Alanine <-> D-Alanine  (cytosol)
   Genes: CLOINNGCF_964241105_09405 or CLOINNGCF_964241105_14925 or CLOINNGCF_964241105_18295

2. L-alanine transaminase, EC 2.6.1.2
   2-Oxoglutarate + L-Alanine <-> L-Glutamate + Pyruvate  (cytosol)
   Genes: CLOINNGCF_964241105_03020 or CLOINNGCF_964241105_10360

3. Aspartate transaminase, EC 2.6.1.1
   2-Oxoglutarate + L-Aspartate <-> L-Glutamate + Oxaloacetate  (cytosol)
   Genes: CLOINNGCF_964241105_00255 or CLOINNGCF_964241105_09560

4. E L-alanine-alpha-keto acid aminotransferase, EC 2.6.1.12
   L-Alanine + Oxaloacetate <-> L-Aspartate + Pyruvate  (cytosol)
   Genes: CLOINNGCF_964241105_09090

5. Asparagine synthase (glutamine-hydrolysing), EC 6.3.5.4
   L-Aspartate + ATP + L-Glutamine + H2O -> AMP + L-Asparagine + L-Glutamate + H+ + Diphosphate  (cytosol)
   Genes: CLOINNGCF_964241105_00635 or CLOINNGCF_964241105_01380 or CLOINNGCF_964241105_15725

6. L-asparaginase, EC 3.5.1.1, 3.5.1.38, 3.5.5.4
   L-Asparagine + H2O -> L-Aspartate + Ammonium  (cytosol)
   Genes: CLOINNGCF_964241105_01380 or CLOINNGCF_964241105_08815

7. Asparagine synthetase, EC 6.3.1.1, 6.3.5.4
   L-Aspartate + ATP + Ammonium -> AMP + L-Asparagine + H+ + Diphosphate  (cytosol)
   Genes: CLOINNGCF_964241105_12965

8. Aspartate racemase, EC 5.1.1.13
   D-Aspartate <-> L-Aspartate  (cytosol)
   Genes: CLOINNGCF_964241105_11820

9. L-aspartase, EC 4.3.1.1
   L-Aspartate -> Fumarate + Ammonium  (cytosol)
   Genes: CLOINNGCF_964241105_00580

Genes: CLOINNGCF_964241105_09405, CLOINNGCF_964241105_14925, CLOINNGCF_964241105_18295, CLOINNGCF_964241105_03020, CLOINNGCF_964241105_10360, CLOINNGCF_964241105_01380, CLOINNGCF_964241105_08815, CLOINNGCF_964241105_00635, CLOINNGCF_964241105_15725, CLOINNGCF_964241105_12965, CLOINNGCF_964241105_11820, CLOINNGCF_964241105_00580, CLOINNGCF_964241105_00255, CLOINNGCF_964241105_09560, CLOINNGCF_964241105_09090